One subsystem of b3708_del (aarthi31/MetQuest-OLD), a genome-scale metabolic model of Escherichia coli str. K-12 substr. MG1655: 14 reactions and 14 genes.
The model file names no subsystems; reactions are grouped by the subsystem or pathway that their identifiers have in BiGG, VMH, KEGG or MetaCyc, so a group may be only a fragment of its pathway.

1. homoserine O succinyltransferase, EC 2.3.1.46
   L Homoserine + Succinyl CoA => CoA + O Succinyl L homoserine  (cytosol)
   Genes: metA [b4013]

2. O succinylhomoserine lyase L cysteine, EC 2.5.1.48
   L Cysteine + O Succinyl L homoserine => L Cystathionine + H + Succinate  (cytosol)
   Genes: metB [b3939]

3. cystathionine b lyase, EC 4.4.1.8
   L Cystathionine + H2O => L Homocysteine + Ammonium + Pyruvate  (cytosol)
   Genes: malY [b1622] or metC [b3008]

4. homocysteine S methyltransferase, EC 2.1.1, 2.1.1.10
   S Adenosyl L methionine + L Homocysteine => S Adenosyl L homocysteine + H + L Methionine  (cytosol)
   Genes: mmuM [b0261]

5. S adenosylhomocysteine nucleosidase, EC 3.2.2.9
   S Adenosyl L homocysteine + H2O => Adenine + S Ribosyl L homocysteine  (cytosol)
   Genes: mtn [b0159]

6. S ribosylhomocysteine cleavage enzyme, EC 4.4.1.21
   S Ribosyl L homocysteine => 4 5 dihydroxy 2 3 pentanedione + L Homocysteine  (cytosol)
   Genes: luxS [b2687]

7. 4 5 dihydroxy 2 3 pentanedione cyclization spontaneous
   4 5 dihydroxy 2 3 pentanedione => H2O + 4 hydroxy 5 methyl 3 2H furanone  (cytosol)
   Genes: none (spontaneous)

8. Homocysteine Methyltransferase, EC 2.1.1.10
   L Homocysteine + S Methyl L methionine => H + 2 L Methionine  (cytosol)
   Genes: mmuM [b0261]

9. methionine adenosyltransferase, EC 2.5.1.6
   ATP + H2O + L Methionine => S Adenosyl L methionine + Phosphate + Diphosphate  (cytosol)
   Genes: metK [b2942]

10. methionine oxidation spontaneous
   Hydrogen peroxide + L Methionine => H2O + L Methionine Sulfoxide  (cytosol)
   Genes: none (spontaneous)

11. L methionine S oxide reductase, EC 1.8.4.13, 1.8.4.14
   L Methionine Sulfoxide + Reduced thioredoxin => H2O + L Methionine + Oxidized thioredoxin  (cytosol)
   Genes: (msrA [b4219] and trxC [b2582]) or (msrA [b4219] and trxA [b3781])

12. methionine oxidation 2 spontaneous
   Hydrogen peroxide + L Methionine => H2O + L methionine R sulfoxide  (cytosol)
   Genes: none (spontaneous)

13. L methionine R sulfoxide reductase, EC 1.8.4.14
   L methionine R sulfoxide + Reduced thioredoxin => H2O + L Methionine + Oxidized thioredoxin  (cytosol)
   Genes: (msrB [b1778] and trxC [b2582]) or (msrB [b1778] and trxA [b3781])

14. methionine synthase, EC 2.1.1.13
   5 Methyltetrahydrofolate + L Homocysteine => H + L Methionine + 5 6 7 8 Tetrahydrofolate  (cytosol)
   Genes: metH [b4019] or metE [b3829]

Genes: mtn, malY, metC, mmuM, metA, metK, metH, metE, msrA, trxC, trxA, msrB, luxS, metB

Subsystem: Methionine Metabolism